2018038.0 (lanl/friendlyNets): Folate biosynthesis
Organism: Collinsella sp. TF06-26
11 reactions and 6 genes.
The model file names no subsystems; reactions are grouped by the subsystem or pathway that their identifiers have in BiGG, VMH, KEGG or MetaCyc, so a group may be only a fragment of its pathway.

- H2O + GTP -> Formamidopyrimidine nucleoside triphosphate in the cytosol. GTP 8,9-hydrolase (EC 3.5.4.16), encoded by WP_022094399.1.
- Formamidopyrimidine nucleoside triphosphate + H2O <-> Formate + 2,5-Diaminopyrimidine nucleoside triphosphate + H+ in the cytosol. formamidopyrimidine nucleoside triphosphate amidohydrolase (EC 3.5.4.16), encoded by WP_022094399.1.
- 2,5-Diaminopyrimidine nucleoside triphosphate <-> 2,5-Diamino-6-(5'-triphosphoryl-3',4'-trihydroxy-2'-oxopentyl)- amino-4-oxopyrimidine in the cytosol. 2,5-Diaminopyrimidine nucleoside triphosphate mutase (EC 3.5.4.16), encoded by WP_022094399.1 or WP_089573570.1.
- 2,5-Diamino-6-(5'-triphosphoryl-3',4'-trihydroxy-2'-oxopentyl)- amino-4-oxopyrimidine -> 7,8-Dihydroneopterin 3'-triphosphate + H2O in the cytosol. 2-Amino-4-hydroxy-6-(erythro-1,2,3-trihydroxypropyl) dihydropteridine triphosphate hydrolase (EC 3.5.4.16), encoded by WP_022094399.1.
- 3 H2O + 7,8-Dihydroneopterin 3'-triphosphate -> 3 Phosphate + 3 H+ + Dihydroneopterin in the cytosol. 2-Amino-4-hydroxy-6-(erythro-1,2,3-trihydroxypropyl) dihydropteridine triphosphate phosphohydrolase (alkaline optimum) (EC 3.1.3.1), encoded by WP_199408778.1.
- Dihydroneopterin <-> Glycolaldehyde + 6-hydroxymethyl dihydropterin in the cytosol. 2-amino-4-hydroxy-6-(D-erythro-1,2,3-trihydroxypropyl)-7,8-dihydropteridine glycolaldehyde-lyase (EC 4.1.2.25), encoded by WP_055251396.1.
- ATP + 6-hydroxymethyl dihydropterin -> AMP + H+ + 2-Amino-4-hydroxy-6-hydroxymethyl-7-8-dihydropteridinediphosphate in the cytosol. ATP:2-amino-4-hydroxy-6-hydroxymethyl-7,8-dihydropteridine 6'-pyrophosphotransferase (EC 2.7.6.3), encoded by WP_089573459.1.
- ABEE + 2-Amino-4-hydroxy-6-hydroxymethyl-7-8-dihydropteridinediphosphate -> PPi + H+ + Dihydropteroate in the cytosol. 2-amino-4-hydroxy-6-hydroxymethyl-7,8-dihydropteridine-diphosphate:4-aminobenzoate 2-amino-4-hydroxydihydropteridine-6-methenyltransferase (EC 2.5.1.15), encoded by WP_089573459.1 or WP_089573459.1.
- ABEE + 6-hydroxymethyl dihydropterin <-> H2O + Dihydropteroate in the cytosol. 2-amino-4-hydroxy-6-hydroxymethyl-7,8-dihydropteridine:4-aminobenzoate 2-amino-4-hydroxydihydropteridine-6-methenyltransferase (EC 2.5.1.15), encoded by WP_089573459.1 or WP_089573459.1.
- ATP + L-Glutamate + Dihydropteroate -> ADP + Phosphate + H+ + Dihydrofolate in the cytosol. 7,8-dihydropteroate:L-glutamate ligase (ADP-forming) (EC 6.3.2.12, 6.3.2.17), encoded by WP_089571650.1 and WP_089571650.1.
- ATP + L-Glutamate + Tetrahydrofolate -> THF-L-glutamate + ADP + Phosphate + H+ in the cytosol. Tetrahydrofolate:L-glutamate gamma-ligase (ADP-forming) (EC 6.3.2.17), encoded by WP_089571650.1.